AGORA2 Escherichia coli PA14: Aminosugar metabolism
Organism: Escherichia coli PA14
13 reactions and 13 genes.

1. N-Acetylneuraminate lyase (ACNML), EC 4.1.3.3
   N-acetylneuraminate => N-acetyl-D-mannosamine + Pyruvate  (cytosol)
   Genes: ECPA14_RS22745

2. N-Acetyl-D-Mannosamine Kinase (AMANK), EC 2.7.1.60
   N-acetyl-D-mannosamine + ATP => N-acetyl-D-mannosamine 6-phosphate(2-) + ADP + H+  (cytosol)
   Genes: ECPA14_RS22730

3. N-acetylmannosamine 6-phosphate epimerase (AMANAPEr), EC 5.1.3.9
   N-acetyl-D-mannosamine 6-phosphate(2-) <=> N-acetyl-D-glucosamine 6-phosphate(2-)  (cytosol)
   Genes: ECPA14_RS22735

4. N-Acetylglucosamine-6-Phosphate Deacetylase (AGDC), EC 3.5.1.25
   N-acetyl-D-glucosamine 6-phosphate(2-) + H2O => Acetate + D-Glucosamine 6-phosphate  (cytosol)
   Genes: ECPA14_RS04675

5. Glucosamine-6-Phosphate Deaminase (G6PDA), EC 3.5.99.6
   D-Glucosamine 6-phosphate + H2O => D-Fructose 6-phosphate + Ammonium  (cytosol)
   Genes: ECPA14_RS04680

6. Glutamine-Fructose-6-Phosphate Transaminase (GF6PTA), EC 2.6.1.16
   D-Fructose 6-phosphate + L-glutamine => D-Glucosamine 6-phosphate + L-glutamate  (cytosol)
   Genes: 1005495.3.4668.peg

7. UDP-N-acetyl-D-glucosamine 2-epimerase (Hydrolysis) (UAG2EMA), EC 3.2.1.183, 5.1.3.14, 5.1.3.7
   H2O + UDP-N-acetyl-alpha-D-glucosamine(2-) <=> N-acetyl-D-mannosamine + H+ + UDP  (cytosol)
   Genes: ECPA14_RS26075

8. UDP-N-Acetylglucosamine Diphosphorylase (UAGDP), EC 2.7.7.23
   N-Acetyl-D-glucosamine 1-phosphate + H+ + UTP => Diphosphate + UDP-N-acetyl-alpha-D-glucosamine(2-)  (cytosol)
   Genes: 1005495.3.4669_5_4.peg

9. UDP-N-acetylglucosamine 2-epimerase (UAG2E), EC 5.1.3.14
   UDP-N-acetyl-alpha-D-glucosamine(2-) <=> UDP-N-acetyl-D-mannosamine  (cytosol)
   Genes: ECPA14_RS26075

10. UDP-N-acetyl-D-mannosamine oxidoreductase (UACMAMO), EC 1.1.1.336
   H2O + 2 NAD+ + UDP-N-acetyl-D-mannosamine => 3 H+ + 2 NADH + UDP-N-acetyl-D-mannosaminouronate  (cytosol)
   Genes: ECPA14_RS26080

11. UDP-N-Acetylglucosamine 4-Epimerase (UAG4E), EC 5.1.3.7
   UDP-N-acetyl-alpha-D-glucosamine(2-) <=> UDP-N-acetyl-D-galactosamine(2-)  (cytosol)
   Genes: ECPA14_RS05140 or (ECPA14_RS05140 or ECPA14_RS15770)

12. UDP-N-acetylglucosamine acyltransferase (UAGAAT), EC 2.3.1.129
   (R)-3-Hydroxytetradecanoyl-[acyl-carrier protein] + UDP-N-acetyl-alpha-D-glucosamine(2-) <=> acyl carrier protein + UDP-3-O-(3-hydroxytetradecanoyl)-N-acetylglucosamine  (cytosol)
   Genes: ECPA14_RS01850

13. UDP-N-acetylglucosamine 1-carboxyvinyltransferase (EC 2.5.1.7) (UAGCVT_r)
   Phosphoenolpyruvate + UDP-N-acetyl-alpha-D-glucosamine(2-) <=> phosphate + UDP-N-acetyl-3-O-(1-carboxyvinyl)-D-glucosamine  (cytosol)
   Genes: ECPA14_RS22595